AGORA2 Salmonella enterica subsp enterica serovar Paratyphi A str GXS2268: Drug metabolism
Organism: Salmonella enterica subsp enterica serovar Paratyphi A str GXS2268
12 reactions and 3 genes.

1. Dihydrouracil Dehydrogenase (NADP) (5,6-dihydro-fluorouracil) (56DFURADH)
   5,6-Dihydro-5-fluorouracil + NADP+ <-> 5-Fluorouracil + H+ + NADPH  (cytosol)
   Genes: 1072568.3.641_36.peg

2. 5-aminosalicylic acid acetylation (AC5ASAc)
   5-Aminosalicylic Acid (Mesalamine) + Acetyl-CoA -> N-Acetyl-5-Aminosalicylic Acid + CoA  (cytosol)
   Genes: 1072568.3.1302_48.peg

3. Chloramphenicol Microbiota nitroreduction, periplasmatic (CAP_NRepp)
   Chloramphenicol [periplasm] + H+ [cytosol] + NADPH [cytosol] <-> H2O [cytosol] + NADP+ [cytosol] + Nitrosochloramphenicol [periplasm]

4. Cytochrome Cbb3 oxidase (Ubiquinol), periplasmatic (CCOuqpp)
   4 H+ [cytosol] + 0.5 O2 [cytosol] + Ubiquinol-8 [cytosol] -> H2O [cytosol] + 4 H+ [periplasm] + Ubiquinone-8 [cytosol]

5. Clonazepam Microbiota nitroreduction, periplasmatic (CZP_NRepp)
   Clonazepam [periplasm] + 3 H+ [cytosol] + 3 NADPH [cytosol] <-> 7-Aminoclonazepam [periplasm] + 2 H2O [cytosol] + 3 NADP+ [cytosol]

6. Cytosine Deaminase (5-Fluorocytosine) (FCSND)
   5-Fluorocytosine + H2O + H+ -> 5-Fluorouracil + Ammonium  (cytosol)
   Genes: 1072568.3.3347.peg

7. H+/K+ Gastric/Non-Gastric P-ATPase And ABC ATPase, periplasmatic (HKtpp), EC 3.6.3.10, 3.6.3.12
   ATP [cytosol] + H2O [cytosol] + potassium [periplasm] -> ADP [cytosol] + H+ [periplasm] + potassium [cytosol] + phosphate [cytosol]

8. 5-aminosalicylic acid acetylation (ISNZDAc)
   Acetyl-CoA + Isoniazid <-> N-Acetylisoniazid + CoA  (cytosol)
   Genes: 1072568.3.1302_48.peg

9. Nitrazepam Microbiota nitroreduction, periplasmatic (NZP_NRepp)
   3 H+ [periplasm] + 3 NADPH [cytosol] + Nitrazepam, Benzalin, Neozepam [periplasm] <-> 7-Amino Nitrozepam [periplasm] + 2 H2O [periplasm] + 3 NADP+ [cytosol]

10. Selenate reductase (2-demethylmenaquinone), periplasmatic (SELRdmqpp)
   2-Demethylmenaquinol 8 [cytosol] + selenate [periplasm] -> 2-Demethylmenaquinone 8 [cytosol] + H2O [periplasm] + selenite [periplasm]

11. Selenate reductase (Menaquinol), periplasmatic (SELRmqpp)
   Menaquinol 8 [cytosol] + selenate [periplasm] -> H2O [periplasm] + Menaquinone 8 [cytosol] + selenite [periplasm]

12. NAD(P) transhydrogenase, periplasmatic (THD2pp), EC 1.6.1.1
   2 H+ [periplasm] + NADH [cytosol] + NADP+ [cytosol] -> 2 H+ [cytosol] + NAD+ [cytosol] + NADPH [cytosol]